SRR9205979.asm1 (Gibbons-Lab/2021_microbiome_course_data), a genome-scale metabolic model of an organism or community that the file does not name: subsystems with one or two reactions
The model file names no subsystems; reactions are grouped by the subsystem or pathway that their identifiers have in BiGG, VMH, KEGG or MetaCyc, so a group may be only a fragment of its pathway.

- H+ + L-Lactaldehyde + NADPH ⇌ 1,3-Propanediol + NADP+ in the cytosol. 1,3-propanediol dehydrogenase, encoded by k141_54_16.
- D-Mannose ⇌ D-Glucose in the cytosol. Manose epimerase, no gene assigned.
Subsystem: Alternate Carbon

- 2-Dehydropantoate ⇌ 3-Methyl-2-oxobutanoate + Formaldehyde in the cytosol. 2-dehydropantoate formaldehyde-lyase (3-methyl-2-oxobutanoate-forming) (EC 2.1.2.11, 4.1.2.12), encoded by k141_32_16.
- Beta-Alanine + ATP + (R)-Pantoate → AMP + H+ + (R)-Pantothenate + Diphosphate in the cytosol. Pantoate---beta-alanine ligase (EC 6.3.2.1), encoded by k141_54_57.
Subsystem: Pantothenate and CoA biosynthesis

- 4-Aminobutanal + H2O + NADP+ ⇌ 4-Aminobutanoate + 2 H+ + NADPH in the cytosol. 4-Aminobutyraldehyde:NAD+ oxidoreductase (EC 1.2.1.3), no gene assigned.
Subsystem: Urea cycle and metabolism of amino groups

- 4-Aminobenzoate [cytosol] ⇌ 4-Aminobenzoate [extracellular space]. 4 Aminobenzoate mitochondrial transport via diffusion, no gene assigned.
- Isobutanol [cytosol] → Isobutanol [extracellular space]. IBTOLt, no gene assigned.
Subsystem: Transport of unknown mechanism

- Acetoacetyl-CoA + H+ + NADPH ⇌ (R)-3-Hydroxybutyryl-CoA + NADP+ in the cytosol. Acetoacetyl CoA reductase (EC 1.1.1.36), encoded by k141_44_57.
Subsystem: PHB byosynthesis

- N-Acetyl-D-glucosamine 6-phosphate ⇌ N-Acetyl-D-glucosamine 1-phosphate in the cytosol. Phosphoacetylglucosamine mutase (EC 5.4.2.3), no gene assigned.
Subsystem: Aminosugars metabolism

- R Acetoin + CoA + NAD+ → Acetaldehyde + Acetyl-CoA + H+ + NADH in the cytosol. Acetoin dehydrogenase, encoded by k141_55_81.
Subsystem: Alternate Carbon, Butanediol Metabolism

- O Acetyl L homoserine + Hydrogen sulfide → Acetate + L-Homocysteine + H+ in the cytosol. O-aceytlhomoserine thiol lyase, encoded by k141_55_127.
Subsystem: Amino acid metabolism: Cysteine and Methionine metabolism

- 5-amino-1-(5-phospho-D-ribosyl)imidazole + CO2 ⇌ 5-amino-1-(5-phospho-D-ribosyl)imidazole-4-carboxylate + H+ in the cytosol. Phosphoribosylaminoimidazole carboxylase (EC 4.1.1.21), encoded by k141_14_13 or k141_14_14 or (k141_14_13 and k141_14_14).
Subsystem: IMP Biosynthesis

- D-Glyceraldehyde + H+ + NADPH ⇌ Glycerol + NADP+ in the cytosol. Alcohol dehydrogenase  glycerol  NADP (EC 1.1.1.2, 1.1.1.21, 1.1.1.372, 1.1.1.72), encoded by k141_0_139 or k141_43_143 or k141_43_27.
Subsystem: Glycerolipid metabolism

- 2-Demethylmenaquinone 8 + S-Adenosyl-L-methionine + H+ → S-Adenosyl-L-homocysteine + Menaquinol 8 in the cytosol. S-adenosylmethione:2-demthylmenaquinone methyltransferase (menaquinone 8), encoded by k141_57_167.
Subsystem: Ubiquinone Biosynthesis

- L-Carnosine + H2O → Beta-Alanine + L-Histidine in the cytosol. Nalpha-(beta-alanyl)-L-histidine hydrolase IR, encoded by k141_32_44 or k141_55_20 or k141_55_233.
- Beta-Alanine + Pyruvate ⇌ L-Alanine + Malonate semialdehyde in the cytosol. B alanine pyruvate aminotransferase (EC 2.6.1.18), no gene assigned.
Subsystem: beta-Alanine metabolism

- ATP + H+ + Pantetheine 4'-phosphate → Dephospho-CoA + Diphosphate in the cytosol. ATP:pantetheine-4'-phosphate adenylyltransferase (EC 2.7.7.3), encoded by k141_34_43.
Subsystem: Cofactor and Prosthetic Group Biosynthesis, Pantothenate and CoA Biosynthesis

- Adenosine 5'-phosphosulfate + Reduced thioredoxin → AMP + 2 H+ + Sulfite + Oxidized thioredoxin in the cytosol. Adenosine 5'-phosphosulfate reductase; (EC 1.8.4.10), encoded by k141_55_217.
- Methanethiol + 3 H2O + 3 NADP+ ⇌ 4 H+ + Methanesulfonate + 3 NADPH in the cytosol. Metanesulfonate reductase  NADPH2 (EC 1.8.2.2), no gene assigned.
Subsystem: Sulfur metabolism

- L-Arginine + H2O → Ornithine + Urea in the cytosol. Arginase (EC 3.5.3.1), encoded by k141_0_45.
Subsystem: Urea cycle/amino group metabolism

- L-Aspartate + NAD+ → 2 H+ + Iminoaspartate + NADH in the cytosol. L-aspartate oxidase (EC 1.4.1.21), encoded by k141_51_295.
- L-Aspartate + NADP+ → 2 H+ + Iminoaspartate + NADPH in the cytosol. L-aspartate oxidase (EC 1.4.1.21), encoded by k141_51_295.
Subsystem: Nicotinate and nicotinamide metabolism

- Cellobiose + H2O → 2 D-Glucose in the periplasm. Beta glucosidase  periplasmic, encoded by k141_51_175.
Subsystem: Cell Envelope Biosynthesis, Cellulose Metabolism

- 2 Hydrogen peroxide → 2 H2O + O2 in the cytosol. Catalase (EC 1.11.1.21, 1.11.1.6), encoded by k141_32_54 or k141_57_178.
- 2 H+ + 2 Superoxide anion → Hydrogen peroxide + O2 in the cytosol. Superoxide dismutase (EC 1.15.1.1), encoded by k141_51_356.
Subsystem: ROS Detoxification

- Choline + NAD+ → Betaine aldehyde + H+ + NADH in the cytosol. Choline dehydrogenase (EC 1.1.1.1), encoded by k141_0_139 or k141_43_27.
Subsystem: Other Amino Acid Metabolism

- Choline + FAD → Betaine aldehyde + FADH2 in the cytosol. Choline dehydrogenase  FAD dependent (EC 1.1.99.1), encoded by k141_43_27.
Subsystem: Other function

- 2 H+ [cytosol] + Menaquinol 7 [cytosol] + 0.5 O2 [cytosol] → H2O [cytosol] + 2 H+ [extracellular space] + Menaquinone 7 [cytosol]. Menaquinol oxidase  71 protons, encoded by k141_0_81 or (k141_0_80 and k141_0_81).
Subsystem: Membrane bioenergetics

- FADH2 + Menaquinone 8 → FAD + Menaquinol 8 in the cytosol. Menaquinone:FAD oxidoreductase, encoded by k141_41_155 or (k141_41_155 and k141_41_156).
- Hydrogen [cytosol] + 2 H+ [cytosol] + Menaquinone 8 [cytosol] → 2 H+ [extracellular space] + Menaquinol 8 [cytosol]. Hydrogenase (menaquinone8: 2 protons), encoded by k141_11_55.
Subsystem: Energy Metabolism

- Farnesyl diphosphate + Isopentenyl diphosphate → Geranylgeranyl diphosphate + Diphosphate in the cytosol. Farnesyltranstransferase (EC 2.5.1.29), encoded by k141_12_15 or k141_51_37 or k141_57_60.
Subsystem: Cholesterol metabolism

- Beta-1,3/1,4-glucan (Barley, n=4, Glc beta1->3,4 Glc) + 3 H2O → 4 D-Glucose in the cytosol. Glucan hydrolysis by beta-1,4- and beta-1,3 glucosidase, encoded by k141_51_175 or k141_58_68.
- Beta-1,3/1,4-glucan (Barley, n=6, Glc beta1->3,4 Glc) + 5 H2O → 6 D-Glucose in the cytosol. Glucan hydrolysis by beta-1,4- and beta-1,3 glucosidase, encoded by k141_51_175 or k141_58_68.
Subsystem: Glucan Metabolism

- 4-Aminobutanoate [cytosol] + L-Glutamate [extracellular space] ⇌ 4-Aminobutanoate [extracellular space] + L-Glutamate [cytosol]. 4-aminobutyrate/glutamate antiport, encoded by k141_51_407.
Subsystem: Putative Transporters

- Glyoxylate + H+ + NADH → Glycolate + NAD+ in the cytosol. Glycolate dehydrogenase (NAD) (EC 1.1.1.26, 1.1.1.29, 1.1.1.79), encoded by k141_41_55.
Subsystem: Glyoxylate Metabolism

- Glyoxylate + H+ + NADH + Ammonium → Glycine + H2O + NAD+ in the cytosol. Gylcine dehydrogenase (deamidating), encoded by k141_55_24.
Subsystem: Photorespiration/Glyoxylate Degredation

- 2 Reduced glutathione + Hydrogen peroxide → Oxidized glutathione + 2 H2O in the cytosol. Glutathione peridoxase (EC 1.11.1.9), encoded by k141_51_41 or k141_55_100.
Subsystem: Glutathione metabolism

- All trans Hexaprenyl diphosphate + Isopentenyl diphosphate → All-trans-Heptaprenyl diphosphate + Diphosphate in the cytosol. Trans-hexaprenyltranstransferase (EC 2.5.1.-), encoded by k141_57_60.
Subsystem: Teichoic acid biosynthesis

- Mercaptopyruvate + Sulfite → Pyruvate + Thiosulfate in the cytosol. 3-Mercaptopyruvate:Cyanide Sulfurtransferase, no gene assigned.
Subsystem: Sulfite metabolism

- Isocitrate + NAD+ ⇌ 2-Oxoglutarate + CO2 + NADH in the cytosol. Isocitrate dehydrogenase (NAD) (EC 1.1.1.286, 1.1.1.41), encoded by k141_26_28.
Subsystem: Citrate cycle (TCA cycle)

- Acetyl-CoA + 20 H+ + 7 Malonyl CoA + 14 NADPH → 7 CO2 + 8 CoA + 6 H2O + Hexadecanoate (n-C16:0) + 14 NADP+ in the cytosol. B-ketoacyl synthetase (palmitate, n-C16:0) (EC 2.3.1.41, 2.3.1.85), encoded by (k141_10_54 and k141_51_418) or (k141_10_54 and k141_44_57 and k141_54_127) or (k141_10_54 and k141_44_57 and k141_51_418 and k141_54_127 and k141_57_165).
Subsystem: Fatty acid elongation

- H2O + Laminaribiose → 2 D-Glucose in the cytosol. Laminaribiase, encoded by k141_51_175 or k141_58_68.
Subsystem: Laminarine Metabolism

- L-Lysine ⇌ D-Lysine in the cytosol. Lysine racemase (EC 5.1.1.5, 5.1.1.9), encoded by k141_58_40.
Subsystem: Lysine metabolism

- H2O + Mannotriose (beta-1,4) → D-Mannose + Mannobiose (beta-1,4) in the cytosol. Mannase, encoded by k141_38_17.
- H2O + Mannobiose (beta-1,4) → 2 D-Mannose in the cytosol. Mannase, encoded by k141_38_17.
Subsystem: Mannan Metabolism

- 2-C-methyl-D-erythritol 4-phosphate + CTP + H+ → 4-(cytidine 5'-diphospho)-2-C-methyl-D-erythritol + Diphosphate in the cytosol. 2-C-methyl-D-erythritol 4-phosphate cytidylyltransferase, encoded by k141_54_64.
Subsystem: Cofactor and Prosthetic Group Biosynthesis, Terpenoid backbone biosynthesis

- D-Glucose 6-phosphate → 1D-myo-Inositol 1-phosphate in the cytosol. Myo Inositol 1 phosphate synthase (EC 5.5.1.4), no gene assigned.
Subsystem: Inositol phosphate metabolism

- 2 H+ + 5,10-Methylenetetrahydrofolate + NADPH → 5-Methyltetrahydrofolate + NADP+ in the cytosol. 5, 10 methylenetetrahydrofolate reductase NADPH (EC 1.5.1.20), encoded by k141_21_76 or k141_21_77.
Subsystem: Cofactor biosynthesis: Folate biosynthesis

- H+ + Ammonia ⇌ Ammonium in the cytosol. Ammomnium proton dissociation, spontaneous (no gene).
Subsystem: Other

- Nitrate [extracellular space] ⇌ Nitrate [cytosol]. Nitrate transport, extracellular, no gene assigned.
Subsystem: NO3 transport

- ATP + H2O → ADP + H+ + Phosphate in the cytosol. Nucleoside-triphosphatase (ATP) (EC 3.6.1.15, 3.6.1.3, 3.6.1.5, 3.6.1.8, 3.6.3.1, 3.6.3.10, 3.6.3.11, 3.6.3.12, 3.6.3.14, 3.6.3.15, 3.6.3.16, 3.6.3.17, 3.6.3.18, 3.6.3.19, 3.6.3.2, 3.6.3.20, 3.6.3.21, 3.6.3.22, 3.6.3.23, 3.6.3.24, 3.6.3.25, 3.6.3.26, 3.6.3.27, 3.6.3.28, 3.6.3.29, 3.6.3.3, 3.6.3.30, 3.6.3.31, 3.6.3.32, 3.6.3.33, 3.6.3.34, 3.6.3.35, 3.6.3.36, 3.6.3.37, 3.6.3.38, 3.6.3.39, 3.6.3.4, 3.6.3.40, 3.6.3.41, 3.6.3.42, 3.6.3.43, 3.6.3.44, 3.6.3.46, 3.6.3.47, 3.6.3.48, 3.6.3.49, 3.6.3.5, 3.6.3.50, 3.6.3.51, 3.6.3.52, 3.6.3.53, 3.6.3.54, 3.6.3.6, 3.6.3.7, 3.6.3.8, 3.6.3.9, 3.6.4.1, 3.6.4.10, 3.6.4.11, 3.6.4.12, 3.6.4.13, 3.6.4.2, 3.6.4.3, 3.6.4.4, 3.6.4.5, 3.6.4.6, 3.6.4.7, 3.6.4.8, 3.6.4.9), encoded by k141_41_209 or k141_51_64.
- ATP + H2O → ADP + H+ + Phosphate in the cytosol. ATP maintenance requirement (EC 3.6.1.15, 3.6.1.3, 3.6.1.5), no gene assigned.
Subsystem: Biomass and maintenance functions

- Nitrate + Reduced thioredoxin → H2O + Nitrite + Oxidized thioredoxin in the cytosol. NTRARz, encoded by k141_51_41.
Subsystem: Nitrite metabolism

- All-trans-Heptaprenyl diphosphate + Isopentenyl diphosphate → All-trans-Octaprenyl diphosphate + Diphosphate in the cytosol. R05611, no gene assigned.
Subsystem: Ubiquinone and other terpenoid-quinone biosynthesis

- 2-Oxoglutarate + Pyridoxamine 5'-phosphate → D-Glutamate + Pyridoxal 5'-phosphate in the cytosol. P52O, no gene assigned.
Subsystem: Vitamin B6 metabolism

- H+ + Lipoamide + Pyruvate → S-Acetyldihydrolipoamide + CO2 in the cytosol. Pyruvate dehydrogenase (lipoamide) (EC 1.2.4.1), encoded by k141_55_81.
- S-Acetyldihydrolipoamide + CoA ⇌ Acetyl-CoA + Dihydrolipoamide in the cytosol. Pyruvate dehydrogenase (dihydrolipoamide) reversible (EC 2.3.1.12, 2.3.1.168), no gene assigned.
Subsystem: Gluconeogenesis

- H2O + Phenethylamine + Pyrroloquinoline-quinone → Ammonium + Phenylacetaldehyde + Reduced pyrroloquinoline-quinone in the periplasm. Phenethylamine pqq  oxidoreductase  deaminating, no gene assigned.
Subsystem: Aromatic Compounds Degradation, Phenylacetyl CoA Catabolom

- D-4'-Phosphopantothenate + CTP + L-Cysteine → N-((R)-4-Phosphopantothenoyl)-L-cysteine + CDP + H+ + Phosphate in the cytosol. Phosphopantothenate-cysteine ligase (EC 6.3.2.5), encoded by k141_51_313.
Subsystem: Vitamins and Cofactor Biosynthesis

- D-4'-Phosphopantothenate + ATP + L-Cysteine → N-((R)-4-Phosphopantothenoyl)-L-cysteine + AMP + H+ + Diphosphate in the cytosol. 4'-Phosphopantothenate:L-cysteine ligase (EC 6.3.2.5), encoded by k141_51_313.
Subsystem: CoA Biosynthesis

- Alpha-D-Ribose 5-phosphate + Uracil → H2O + Pseudouridine 5 phosphate in the cytosol. Pseudouridylate synthase, encoded by k141_49_16.
Subsystem: Translation

- Phosphoenolpyruvate [cytosol] + D-Sorbitol [extracellular space] → Pyruvate [cytosol] + D-Sorbitol 6-phosphate [cytosol]. D-sorbitol transport via PEP:Pyr PTS, encoded by k141_44_62.
Subsystem: PEP-dependent transporter

- D-Fructose 6-phosphate + UDPglucose → H+ + Sucrose 6-phosphate + UDP in the cytosol. Sucrose phosphate synthase (EC 2.4.1.14), encoded by k141_51_69.
Subsystem: Glycogen and sucrose metabolism

- ATP + Thiamin → AMP + H+ + Thiamine diphosphate in the cytosol. Thiamine diphosphokinase (EC 2.7.6.2), no gene assigned.
Subsystem: Thiamine metabolism

- 2-Oxoglutarate + L-Tryptophan ⇌ L-Glutamate + Indolepyruvate in the cytosol. Tryptophan transaminase (EC 2.6.1.27), encoded by k141_0_69 or k141_41_30.
Subsystem: Tryptophan metabolism

- H2O + UDP-N-acetyl-D-glucosamine ⇌ N-Acetyl-D-mannosamine + H+ + UDP in the cytosol. UDP-N-acetyl-D-glucosamine 2-epimerase (Hydrolysis) (EC 3.2.1.183, 5.1.3.14, 5.1.3.7), encoded by k141_49_51 or k141_57_98.
- UDP-N-acetyl-D-glucosamine ⇌ UDP-N-acetyl-D-galactosamine in the cytosol. UDP-N-acetylglucosamine 4-epimerase (EC 5.1.3.2, 5.1.3.7), encoded by k141_43_170 or k141_49_51.
Subsystem: Aminosugar metabolism

- Undecaprenyl-diphospho-N-acetylmuramoyl-L-alanyl-gamma-D-glutamyl-L-lysyl-D-alanyl-D-alanine + UDP-N-acetyl-D-glucosamine → H+ + Undecaprenyl-diphospho-N-acetylmuramoyl-(N-acetylglucosamine)-L-alanyl-gamma-D-glutamyl-L-lysyl-D-alanyl-D-alanine + UDP in the cytosol. UDP-N-acetylglucosamine-N-acetylmuramyl-(pentapeptide)pyrophosphoryl-undecaprenol N-acetylglucosamine transferase (EC 2.4.1.227), encoded by k141_57_41.
Subsystem: Peptidoglycan Metabolism